output_pathwaytools_HS (PaulineGHG/aucomana), a genome-scale metabolic model of an organism or community that the file does not name: subsystems with one or two reactions (part 5 of 6)

L-proline biosynthesis III
1. pyrroline-5-carboxylate reductase (PYRROLINECARBREDUCT-RXN)
   (S)-1-pyrroline-5-carboxylate + NAD(P)H + 2 H+ → L-proline + NAD(P)+  (cytosol)
   Genes: CP000802_1_0453
2. L-glutamate 5-semialdehyde dehydratase (spontaneous) (SPONTPRO-RXN)
   H+ + H2O + (S)-1-pyrroline-5-carboxylate ⇌ L-glutamate-5-semialdehyde  (cytosol)

superpathway of glycolysis, pyruvate dehydrogenase, TCA, and glyoxylate bypass
1. pyruvate dehydrogenase (cytochrome) (PYRUVDEH-RXN)
   pyruvate + CoA + NAD+ → acetyl-CoA + CO2 + NADH  (cytosol)
   Genes: CP000802_1_0972

pyruvate fermentation to acetate V
1. pyruvate dehydrogenase (cytochrome) (PYRUVDEH-RXN)
   pyruvate + CoA + NAD+ → acetyl-CoA + CO2 + NADH  (cytosol)
   Genes: CP000802_1_0972
2. succinate-CoA ligase (SUCCCOASYN-RXN)
   succinate + CoA + ATP ⇌ succinyl-CoA + ADP + phosphate  (cytosol)
   Genes: (CP000802_1_0774) or (CP000802_1_0773)

reductive monocarboxylic acid cycle
1. formate acetyltransferase (PYRUVFORMLY-RXN)
   formate + acetyl-CoA ⇌ pyruvate + CoA  (cytosol)
   Genes: (CP000802_1_3301) or (CP000802_1_0878) or (CP000802_1_1006) or (CP000802_1_4184)

queuosine biosynthesis II (queuine salvage)
1. queuine tRNA-ribosyltransferase (QUEUOSINE-TRNA-RIBOSYLTRANSFERASE-RXN)
   queuine + a guanine34 in tRNA → a queuosine34 in tRNA + guanine  (cytosol)
   Genes: CP000802_1_0475

L-sorbose degradation
1. L-sorbose 1-phosphate reductase (R262-RXN)
   NAD(P)H + keto-L-sorbose 1-phosphate + H+ ⇌ NAD(P)+ + D-sorbitol 6-phosphate  (cytosol)
   Genes: CP000802_1_3086
2. sorbitol-6-phosphate 2-dehydrogenase (SORB6PDEHYDROG-RXN)
   D-sorbitol 6-phosphate + NAD+ ⇌ keto-D-fructose 6-phosphate + NADH + H+  (cytosol)
   Genes: CP000802_1_2832

hydrogen to fumarate electron transfer
1. fumarate reductase, D subunit (R601-RXN)
   a menaquinol + fumarate ⇌ a menaquinone + succinate  (cytosol)
   Genes: (CP000802_1_4396) or (CP000802_1_4397) or (CP000802_1_4394) or (CP000802_1_4395)
2. hydrogen:menaquinone oxidoreductase (RXN0-5256)
   a menaquinone [cytosol] + 2 H+ [cytosol] + H2 [extracellular] ⇌ a menaquinol [cytosol] + 2 H+ [extracellular]
   Genes: (CP000802_1_1743) or (CP000802_1_1495) or (CP000802_1_1174) or (CP000802_1_1076) or (CP000802_1_3175) or (CP000802_1_3174) or (CP000802_1_2068) or (CP000802_1_1077) or (CP000802_1_3172) or (CP000802_1_3173) or (CP000802_1_1078)

NADH to fumarate electron transfer
1. fumarate reductase, D subunit (R601-RXN)
   a menaquinol + fumarate ⇌ a menaquinone + succinate  (cytosol)
   Genes: (CP000802_1_4396) or (CP000802_1_4397) or (CP000802_1_4394) or (CP000802_1_4395)

glycerol-3-phosphate to fumarate electron transfer
1. fumarate reductase, D subunit (R601-RXN)
   a menaquinol + fumarate ⇌ a menaquinone + succinate  (cytosol)
   Genes: (CP000802_1_4396) or (CP000802_1_4397) or (CP000802_1_4394) or (CP000802_1_4395)
2. sn-glycerol-3-phosphate dehydrogenase (anaerobic), K-small (RXN-15740)
   a menaquinone + sn-glycerol 3-phosphate → a menaquinol + glycerone phosphate  (cytosol)
   Genes: (CP000802_1_2373) or (CP000802_1_3625) or (CP000802_1_2372) or (CP000802_1_2374)

roseoflavin biosynthesis
1. riboflavin biosynthesis protein RibF (RIBOFLAVINKIN-RXN)
   riboflavin + ATP → FMN + ADP + H+  (cytosol)
   Genes: CP000802_1_0027

ribose phosphorylation
1. ribokinase (RIBOKIN-RXN)
   D-ribofuranose + ATP → D-ribofuranose 5-phosphate + ADP + H+  (cytosol)
   Genes: CP000802_1_3968

putrescine degradation III
1. diamine N-acetyltransferase (RXN-0)
   acetyl-CoA + putrescine → N-acetylputrescine + CoA + H+  (cytosol)
   Genes: CP000802_1_1649

canavanine biosynthesis
1. argininosuccinate synthase (RXN-10)
   O-ureido-L-homoserine + L-aspartate + ATP → H+ + canavaninosuccinate + AMP + diphosphate  (cytosol)
   Genes: CP000802_1_3366
2. argininosuccinate lyase (RXN-22)
   canavaninosuccinate → L-canavanine + fumarate  (cytosol)
   Genes: (CP000802_1_4193) or (CP000802_1_4263)

4-methylcatechol degradation (ortho cleavage)
1. 3-oxoadipate CoA-transferase, subunit A (RXN-10085)
   succinyl-CoA + 4-methyl-3-oxoadipate → succinate + 4-methyl-3-oxoadipyl-CoA  (cytosol)
   Genes: CP000802_1_2352

4-chloronitrobenzene degradation
1. 2-keto-4-pentenoate hydratase (RXN-10381)
   (3E)-5-chloro-2-oxopent-3-enoate + H2O → 5-chloro-4-hydroxy-2-oxopentanoate  (cytosol)
   Genes: CP000802_1_0414

L-phenylalanine degradation III
1. aspartate transaminase (RXN-10814)
   L-phenylalanine + 2-oxoglutarate ⇌ 3-phenyl-2-oxopropanoate + L-glutamate  (cytosol)
   Genes: (CP000802_1_1032) or (CP000802_1_4294)

L-phenylalanine degradation VI (Stickland reaction)
1. aspartate transaminase (RXN-10814)
   L-phenylalanine + 2-oxoglutarate ⇌ 3-phenyl-2-oxopropanoate + L-glutamate  (cytosol)
   Genes: (CP000802_1_1032) or (CP000802_1_4294)

phenylacetate degradation II (anaerobic)
1. phenylacetate-CoA ligase (RXN-10819)
   phenylacetate + ATP + CoA → phenylacetyl-CoA + AMP + diphosphate  (cytosol)
   Genes: CP000802_1_1480

penicillin G and penicillin V biosynthesis
1. phenylacetate-CoA ligase (RXN-10819)
   phenylacetate + ATP + CoA → phenylacetyl-CoA + AMP + diphosphate  (cytosol)
   Genes: CP000802_1_1480

L-glutamate degradation XI (reductive Stickland reaction)
1. putative 2-hydroxyglutaryl-CoA dehydratase, D-component (RXN-1083)
   (R)-2-hydroxyglutaryl-CoA → H2O + (E)-glutaconyl-CoA  (cytosol)
   Genes: CP000802_1_4562

superpathway of sulfide oxidation (Acidithiobacillus ferrooxidans)
1. RXN-10851
   2 S-sulfanylglutathione + a reduced unknown two electron carrier ⇌ bisorganyltrisulfane + hydrogen sulfide + an oxidized unknown electron carrier  (cytosol)

D-myo-inositol (1,4,5)-trisphosphate degradation
1. inositol-1-monophosphatase (RXN-10952)
   1D-myo-inositol 4-monophosphate + H2O → myo-inositol + phosphate  (cytosol)
   Genes: CP000802_1_2674

ascorbate recycling (cytosolic)
1. ascorbate oxidase (RXN-10981)
   an oxidized unknown electron carrier + 2 L-ascorbate + 2 H+ → a reduced unknown two electron carrier + 2 monodehydroascorbate radical  (cytosol)
2. rxn02280 (RXN-3523)
   2 monodehydroascorbate radical → L-ascorbate + dehydroascorbate + 2 H+  (cytosol)

thymine degradation
1. dihydropyrimidinase (RXN-11211)
   5,6-dihydrothymine + H2O ⇌ 3-(carbamoylamino)-2-methylpropanoate + H+  (cytosol)
   Genes: CP000802_1_3028

8-oxo-(d)GTP detoxification II
1. RXN-11409
   GTP + 2 hydroxyl radical → 8-oxo-GTP + H2O  (cytosol)
2. RXN-11410
   dGTP + 2 hydroxyl radical → 8-oxo-dGTP + H2O  (cytosol)

8-amino-7-oxononanoate biosynthesis II
1. 8-amino-7-oxononanoate synthase (RXN-11484)
   a pimeloyl-[acp] + L-alanine + H+ → (8S)-8-amino-7-oxononanoate + CO2 + a soluble [acyl-carrier protein]  (cytosol)
   Genes: CP000802_1_0827

8-amino-7-oxononanoate biosynthesis I
1. 8-amino-7-oxononanoate synthase (RXN-11484)
   a pimeloyl-[acp] + L-alanine + H+ → (8S)-8-amino-7-oxononanoate + CO2 + a soluble [acyl-carrier protein]  (cytosol)
   Genes: CP000802_1_0827

8-amino-7-oxononanoate biosynthesis IV
1. 8-amino-7-oxononanoate synthase (RXN-11484)
   a pimeloyl-[acp] + L-alanine + H+ → (8S)-8-amino-7-oxononanoate + CO2 + a soluble [acyl-carrier protein]  (cytosol)
   Genes: CP000802_1_0827

coenzyme M biosynthesis II
1. aspartate transaminase (RXN-11737)
   L-cysteate + 2-oxoglutarate ⇌ 3-sulfopyruvate + L-glutamate  (cytosol)
   Genes: CP000802_1_1032

(R)-cysteate degradation
1. aspartate transaminase (RXN-11737)
   L-cysteate + 2-oxoglutarate ⇌ 3-sulfopyruvate + L-glutamate  (cytosol)
   Genes: CP000802_1_1032

sulfolactate degradation III
1. aspartate transaminase (RXN-11737)
   L-cysteate + 2-oxoglutarate ⇌ 3-sulfopyruvate + L-glutamate  (cytosol)
   Genes: CP000802_1_1032

L-ascorbate degradation IV
1. L-idonate 5-dehydrogenase (RXN-12107)
   L-idonate + NAD+ → 5-dehydro-D-gluconate + NADH + H+  (cytosol)
   Genes: CP000802_1_4522

hydrogen production V
1. hydrogenase (RXN-12275)
   a reduced hydrogenase 3 + H+ → H2 + an oxidized hydrogenase 3  (cytosol)
   Genes: (CP000802_1_2850) or (CP000802_1_2846) or (CP000802_1_2851) or (CP000802_1_2849) or (CP000802_1_2847) or (CP000802_1_2848)

tRNA methylation (yeast)
1. tRNA guanosine-2'-O-methyltransferase (RXN-12374)
   S-adenosyl-L-methionine + a guanine10 in tRNA → an N2-methylguanine10 in tRNA + S-adenosyl-L-homocysteine + H+  (cytosol)
   Genes: CP000802_1_3863

starch degradation II
1. 4-alpha-glucanotransferase (RXN-12391)
   a glucan + maltotriose ⇌ a glucan + D-glucopyranose  (cytosol)
   Genes: CP000802_1_3616

two-component alkanesulfonate monooxygenase
1. NADPH-dependent FMN reductase (RXN-12444)
   FMN + NADPH + 2 H+ → FMNH2 + NADP+  (cytosol)
   Genes: (CP000802_1_1540) or (CP000802_1_1042) or (CP000802_1_1117) or (CP000802_1_3927)
2. alkanesulfonate monooxygenase, FMNH(2)-dependent (RXN0-280)
   an alkylsulfonate + FMNH2 + dioxygen → an aldehyde + sulfite + H2O + FMN + 2 H+  (cytosol)
   Genes: CP000802_1_1040

molybdopterin biosynthesis
1. molybdopterin synthase sulfurylase MoeB (RXN-12473)
   a carboxy-adenylated + an [L-cysteine desulfurase]-S-sulfanyl-L-cysteine + a reduced unknown two electron carrier → a thiocarboxylated + an [L-cysteine desulfurase]-L-cysteine + AMP + an oxidized unknown electron carrier + H+  (cytosol)
   Genes: CP000802_1_0881
2. cysteine desulfurase (RXN0-308)
   L-cysteine + an [L-cysteine desulfurase]-L-cysteine → L-alanine + an [L-cysteine desulfurase]-S-sulfanyl-L-cysteine  (cytosol)
   Genes: (CP000802_1_1753) or (CP000802_1_2947) or (CP000802_1_2670)

thiamine diphosphate biosynthesis III (Staphylococcus)
1. thiamine-phosphate pyrophosphorylase (RXN-12610)
   2-(2-carboxy-4-methylthiazol-5-yl)ethyl phosphate + 4-amino-2-methyl-5-(diphosphooxymethyl)pyrimidine + 2 H+ → thiamine phosphate + CO2 + diphosphate  (cytosol)
   Genes: CP000802_1_4228

thiamine diphosphate biosynthesis II (Bacillus)
1. thiamine-phosphate pyrophosphorylase (RXN-12610)
   2-(2-carboxy-4-methylthiazol-5-yl)ethyl phosphate + 4-amino-2-methyl-5-(diphosphooxymethyl)pyrimidine + 2 H+ → thiamine phosphate + CO2 + diphosphate  (cytosol)
   Genes: CP000802_1_4228
2. thiamine-monophosphate kinase (THI-P-KIN-RXN)
   thiamine phosphate + ATP → thiamine diphosphate + ADP  (cytosol)
   Genes: CP000802_1_0487

thiamine diphosphate biosynthesis I (E. coli)
1. thiamin phosphate synthase (RXN-12611)
   2-[(2R,5Z)-2-carboxy-4-methylthiazol-5(2H)-ylidene]ethyl phosphate + 4-amino-2-methyl-5-(diphosphooxymethyl)pyrimidine + 2 H+ → thiamine phosphate + CO2 + diphosphate  (cytosol)
   Genes: CP000802_1_4228
2. thiamine-monophosphate kinase (THI-P-KIN-RXN)
   thiamine phosphate + ATP → thiamine diphosphate + ADP  (cytosol)
   Genes: CP000802_1_0487

selenate reduction
1. sulfate adenylyltransferase (RXN-12720)
   selenate + ATP + H+ → adenosine 5'-phosphoselenate + diphosphate  (cytosol)
   Genes: (CP000802_1_2881) or (CP000802_1_2880)
2. Painter reaction (RXN-12864)
   selenite + 4 glutathione + 2 H+ → selenodiglutathione + glutathione disulfide + 3 H2O  (cytosol)

NADH repair (prokaryotes)
1. RXN-12753
   NADH + H2O → (S)-NADHX  (cytosol)
2. RXN-12754
   NADH + H2O → (R)-NADHX  (cytosol)

NADH repair
1. RXN-12753
   NADH + H2O → (S)-NADHX  (cytosol)
2. RXN-12754
   NADH + H2O → (R)-NADHX  (cytosol)

lipoate biosynthesis and incorporation III (Bacillus)
1. octanoyl:GcvH transferase (RXN-13037)
   an octanoyl-[acp] + [glycine cleavage system lipoyl-carrier protein]-L-lysine → a [glycine-cleavage complex H protein] N6-octanoyl-L-lysine + a soluble [acyl-carrier protein] + H+  (cytosol)
   Genes: CP000802_1_0681
2. lipoic acid synthetase (RXN0-949)
   a [lipoyl-carrier protein] N6-octanoyl-L-lysine + 2 a reduced ferredoxin [iron-sulfur] cluster + 2 S-adenosyl-L-methionine + an [Fe-S] cluster scaffold protein carrying a [4Fe-4S]+2 cluster + 6 H+ → a [lipoyl-carrier protein]-N6-[(R)-dihydrolipoyl]-L-lysine + 2 5'-deoxyadenosine + 2 L-methionine + an [Fe-S] cluster scaffold protein + 2 S2- + 4 Fe2+ + 2 an oxidized ferredoxin [iron-sulfur] cluster  (cytosol)
   Genes: CP000802_1_0678

lipoate biosynthesis and incorporation (yeast)
1. octanoyl:GcvH transferase (RXN-13037)
   an octanoyl-[acp] + [glycine cleavage system lipoyl-carrier protein]-L-lysine → a [glycine-cleavage complex H protein] N6-octanoyl-L-lysine + a soluble [acyl-carrier protein] + H+  (cytosol)
   Genes: CP000802_1_0681

lipoate salvage II
1. lipoate-protein ligase A (RXN-8654)
   H+ + (R)-lipoate + ATP → [(R)-lipoyl]adenylate + diphosphate  (cytosol)
   Genes: CP000802_1_4619
2. lipoate-protein ligase A (RXN-13039)
   [(R)-lipoyl]adenylate + [glycine cleavage system lipoyl-carrier protein]-L-lysine → a [glycine-cleavage complex H protein] N6-[(R)-lipoyl]-L-lysine + AMP + 2 H+  (cytosol)
   Genes: CP000802_1_4619

UDP-yelosamine biosynthesis
1. polysaccharide biosynthesis protein (RXN-13252)
   UDP-N-acetyl-α-D-glucosamine → UDP-2-acetamido-2,6-dideoxy-α-D-xylo-hex-4-ulose + H2O  (cytosol)
   Genes: (CP000802_1_4009) or (CP000802_1_2173) or (CP000802_1_3161)

2-acetamido-4-amino-2,4,6-trideoxy-alpha-D-galactosyl-diphospho-ditrans,octacis-undecaprenol biosynthesis
1. polysaccharide biosynthesis protein (RXN-13252)
   UDP-N-acetyl-α-D-glucosamine → UDP-2-acetamido-2,6-dideoxy-α-D-xylo-hex-4-ulose + H2O  (cytosol)
   Genes: (CP000802_1_4009) or (CP000802_1_2173) or (CP000802_1_3161)

UDP-N-acetyl-alpha-D-fucosamine biosynthesis
1. polysaccharide biosynthesis protein (RXN-13252)
   UDP-N-acetyl-α-D-glucosamine → UDP-2-acetamido-2,6-dideoxy-α-D-xylo-hex-4-ulose + H2O  (cytosol)
   Genes: (CP000802_1_4009) or (CP000802_1_2173) or (CP000802_1_3161)

UDP-N-acetyl-alpha-D-quinovosamine biosynthesis
1. polysaccharide biosynthesis protein (RXN-13252)
   UDP-N-acetyl-α-D-glucosamine → UDP-2-acetamido-2,6-dideoxy-α-D-xylo-hex-4-ulose + H2O  (cytosol)
   Genes: (CP000802_1_4009) or (CP000802_1_2173) or (CP000802_1_3161)

UDP-N,N'-diacetylbacillosamine biosynthesis
1. polysaccharide biosynthesis protein (RXN-13252)
   UDP-N-acetyl-α-D-glucosamine → UDP-2-acetamido-2,6-dideoxy-α-D-xylo-hex-4-ulose + H2O  (cytosol)
   Genes: (CP000802_1_4009) or (CP000802_1_2173) or (CP000802_1_3161)

heptadecane biosynthesis
1. 2-acyl-glycerophospho-ethanolamine acyltransferase/acyl-acyl-carrier protein synthetase (RXN-13268)
   stearate + a soluble [acyl-carrier protein] + ATP → a stearoyl-[acp] + AMP + diphosphate  (cytosol)
   Genes: CP000802_1_2976

diacylglycerol and triacylglycerol biosynthesis
1. glycerol-3-phosphate acyltransferase (RXN-1381)
   an acyl-CoA + sn-glycerol 3-phosphate → a 1-acyl-sn-glycerol 3-phosphate + CoA  (cytosol)
   Genes: CP000802_1_4281
2. 1-acyl-sn-glycerol-3-phosphate acyltransferase (RXN-1623)
   an acyl-CoA + a 1-acyl-sn-glycerol 3-phosphate → a 1,2-diacyl-sn-glycerol 3-phosphate + CoA  (cytosol)
   Genes: CP000802_1_3193

L-phenylalanine degradation V
1. oxygen-insensitive NAD(P)H nitroreductase (RXN-13909)
   an N10-formyl-7,8-dihydrofolate + NADH + H+ → an N10-formyltetrahydrofolate + NAD+  (cytosol)
   Genes: CP000802_1_0624

tunicamycin biosynthesis
1. multifunctional protein SurE (RXN-14025)
   UMP + H2O → uridine + phosphate  (cytosol)
   Genes: (CP000802_1_2429) or (CP000802_1_0557) or (CP000802_1_2873) or (CP000802_1_4606)

L-arginine degradation I (arginase pathway)
1. bifunctional protein PutA (RXN-14116)
   L-glutamate-5-semialdehyde + H2O + NAD+ → L-glutamate + NADH + 2 H+  (cytosol)
   Genes: CP000802_1_1124

ethylene biosynthesis II (microbes)
1. L-glutamate 5-semialdehyde dehydratase (spontaneous) (SPONTPRO-RXN)
   H+ + H2O + (S)-1-pyrroline-5-carboxylate ⇌ L-glutamate-5-semialdehyde  (cytosol)
2. bifunctional protein PutA (RXN-14116)
   L-glutamate-5-semialdehyde + H2O + NAD+ → L-glutamate + NADH + 2 H+  (cytosol)
   Genes: CP000802_1_1124

phospholipid remodeling (phosphatidylethanolamine, yeast)
1. glycerophosphorylethanolamine phosphodiesterase (RXN-14160)
   sn-glycero-3-phosphoethanolamine + H2O → sn-glycerol 3-phosphate + ethanolamine + H+  (cytosol)
   Genes: (CP000802_1_3649) or (CP000802_1_2369)

ubiquinol-6 biosynthesis from 4-aminobenzoate (yeast)
1. 4-hydroxybenzoate polyprenyl transferase (RXN-14291)
   all-trans-hexaprenyl diphosphate + 4-aminobenzoate → 3-all trans-hexaprenyl-4-aminobenzoate + diphosphate  (cytosol)
   Genes: CP000802_1_4280
2. 3-demethylubiquinol-6 3-O-methyltransferase (RXN3O-102)
   S-adenosyl-L-methionine + 3-demethylubiquinol-6 → H+ + ubiquinol-6 + S-adenosyl-L-homocysteine  (cytosol)
   Genes: CP000802_1_2362

[2Fe-2S] iron-sulfur cluster biosynthesis
1. cysteine desulfurase (RXN-14385)
   L-cysteine + a [cysteine desulfurase]-S-sulfanyl-[disordered-form scaffold protein] complex → L-alanine + an S-sulfanyl-[cysteine desulfurase]-S-sulfanyl-[disordered-form scaffold protein] complex  (cytosol)
   Genes: (CP000802_1_1753) or (CP000802_1_2947) or (CP000802_1_2670)
2. cysteine desulfurase (RXN-15881)
   L-cysteine + an [L-cysteine desulfurase] → L-alanine + an S-sulfanyl-[L-cysteine desulfurase]  (cytosol)
   Genes: (CP000802_1_1753) or (CP000802_1_2947) or (CP000802_1_2670)

D-sorbitol degradation I
1. RXN-14515
   keto-D-fructose → β-D-fructofuranose  (cytosol)

L-ascorbate biosynthesis IV (animals, D-glucuronate pathway)
1. RXN-14693
   D-glucopyranuronate ⇌ aldehydo-D-glucuronate  (cytosol)

D-glucuronate degradation I
1. RXN-14693
   D-glucopyranuronate ⇌ aldehydo-D-glucuronate  (cytosol)

UDP-alpha-D-glucuronate biosynthesis (from myo-inositol)
1. RXN-14693
   D-glucopyranuronate ⇌ aldehydo-D-glucuronate  (cytosol)

dimethyl sulfide degradation II (oxidation)
1. RXN-14710
   methanesulfinate + dioxygen + FMNH2 → methanesulfonate + H2O + FMN + H+  (cytosol)
2. alkanesulfonate monooxygenase, FMNH(2)-dependent (RXN-18086)
   methanesulfonate + dioxygen + FMNH2 → formaldehyde + sulfite + H2O + FMN + 2 H+  (cytosol)
   Genes: CP000802_1_1040

L-ascorbate biosynthesis VII (plants, D-galacturonate pathway)
1. RXN-14753
   D-galactopyranuronate ⇌ aldehydo-D-galacturonate  (cytosol)

L-ascorbate biosynthesis V (euglena, D-galacturonate pathway)
1. RXN-14753
   D-galactopyranuronate ⇌ aldehydo-D-galacturonate  (cytosol)

D-galacturonate degradation IV
1. RXN-14753
   D-galactopyranuronate ⇌ aldehydo-D-galacturonate  (cytosol)

UDP-alpha-D-galacturonate biosynthesis II (from D-galacturonate)
1. RXN-14753
   D-galactopyranuronate ⇌ aldehydo-D-galacturonate  (cytosol)

D-arabinose degradation III
1. RXN-14807
   D-arabinofuranose ⇌ D-Arabinose  (cytosol)

lincomycin A biosynthesis
1. RXN-14812
   keto-D-fructose 6-phosphate ⇌ β-D-fructofuranose 6-phosphate  (cytosol)

(5R)-carbapenem carboxylate biosynthesis
1. bifunctional protein PutA (RXN-14903)
   an electron-transfer quinone + L-proline → an electron-transfer quinol + H+ + (S)-1-pyrroline-5-carboxylate  (cytosol)
   Genes: CP000802_1_1124

L-methionine degradation II
1. RXN-15121
   (2Z)-2-aminobut-2-enoate → 2-iminobutanoate  (cytosol)
2. RXN-15123
   2-iminobutanoate + H2O + H+ → 2-oxobutanoate + ammonium  (cytosol)

L-cysteine degradation II
1. RXN-15124
   2-aminoprop-2-enoate → 2-iminopropanoate  (cytosol)
2. RXN-15127
   2-iminopropanoate + H2O → pyruvate + ammonium  (cytosol)

glutathione-mediated detoxification I
1. RXN-15124
   2-aminoprop-2-enoate → 2-iminopropanoate  (cytosol)
2. RXN-15127
   2-iminopropanoate + H2O → pyruvate + ammonium  (cytosol)

felinine and 3-methyl-3-sulfanylbutan-1-ol biosynthesis
1. RXN-15124
   2-aminoprop-2-enoate → 2-iminopropanoate  (cytosol)
2. RXN-15127
   2-iminopropanoate + H2O → pyruvate + ammonium  (cytosol)

luteolin triglucuronide degradation
1. luteolin triglucoronide β-glucuronidase (RXN-15289)
   luteolin 7-O-[β-D-glucosyluronate-(1,2)-β-D-glucosiduronate]-4'-O-β-D-glucosiduronate + H2O → luteolin 7-O-β-D-diglucuronide + β-D-glucuronate  (cytosol)
   Genes: CP000802_1_1684
2. luteolin monoglucuronide β-glucuronidase (RXN-15291)
   luteolin 7-O-β-D-glucuronide + H2O → luteolin + β-D-glucuronate + H+  (cytosol)
   Genes: CP000802_1_1684

Rapoport-Luebering glycolytic shunt
1. 2,3-bisphosphoglycerate-independent phosphoglycerate mutase (RXN-15511)
   a [protein]-L-histidine + 2,3-diphospho-D-glycerate ⇌ a [protein]-Nπ-phospho-L-histidine + 3-phospho-D-glycerate  (cytosol)
   Genes: (CP000802_1_3826) or (CP000802_1_0806)

glycerol-3-phosphate to hydrogen peroxide electron transport
1. sn-glycerol-3-phosphate dehydrogenase (anaerobic), K-small (RXN-15740)
   a menaquinone + sn-glycerol 3-phosphate → a menaquinol + glycerone phosphate  (cytosol)
   Genes: (CP000802_1_2373) or (CP000802_1_3625) or (CP000802_1_2372) or (CP000802_1_2374)

nitrate reduction IX (dissimilatory)
1. sn-glycerol-3-phosphate dehydrogenase (anaerobic), K-small (RXN-15740)
   a menaquinone + sn-glycerol 3-phosphate → a menaquinol + glycerone phosphate  (cytosol)
   Genes: (CP000802_1_2373) or (CP000802_1_3625) or (CP000802_1_2372) or (CP000802_1_2374)
2. respiratory nitrate reductase (RXN0-3501)
   nitrate [cytosol] + 2 H+ [cytosol] + a menaquinol [cytosol] → nitrite [cytosol] + H2O [cytosol] + a menaquinone [cytosol] + 2 H+ [extracellular]
   Genes: (CP000802_1_1546) or (CP000802_1_2333) or (CP000802_1_1329) or (CP000802_1_1331) or (CP000802_1_1328) or (CP000802_1_1543) or (CP000802_1_1545)

D-arginine degradation
1. D-amino acid dehydrogenase, small subunit (RXN-15849)
   D-arginine + an oxidized unknown electron carrier → iminoarginine + a reduced unknown two electron carrier  (cytosol)
   Genes: CP000802_1_1286
2. RXN-15850
   iminoarginine + H2O → 5-guanidino-2-oxopentanoate + ammonium  (cytosol)

starch degradation I
1. maltodextrin glucosidase (RXN-15910)
   maltose + H2O → 2 D-glucopyranose  (cytosol)
   Genes: CP000802_1_0472

L-cysteine biosynthesis II (tRNA-dependent)
1. peptidyl-tRNA hydrolase (RXN-16637)
   an L-cysteinyl-[tRNACys] + H2O → L-cysteine + a tRNACys + H+  (cytosol)
   Genes: (CP000802_1_0264) or (CP000802_1_0195) or (CP000802_1_1303)

triclosan resistance
1. enoyl-(acyl-carrier-protein) reductase (NADH) (RXN-17126)
   a trans-2-enoyl-[acyl-carrier protein] + NADH + H+ → a 2,3,4-saturated fatty acyl-[acp] + NAD+  (cytosol)
   Genes: CP000802_1_1394

echinomycin and triostin A biosynthesis
1. acyl carrier protein (RXN-17155)
   quinoxaline-2-carboxyl adenylate + an aryl-carrier protein → a quinoxaline-2-carboxyl-[aryl-carrier protein] + AMP + H+  (cytosol)
   Genes: (CP000802_1_3155) or (CP000802_1_1211)

lupulone and humulone biosynthesis
1. acetate--CoA ligase (RXN-18446)
   ATP + 3-methylbutanoate + CoA → diphosphate + AMP + 3-methylbutanoyl-CoA  (cytosol)
   Genes: CP000802_1_4313

colupulone and cohumulone biosynthesis
1. acetate--CoA ligase (RXN-18447)
   ATP + isobutanoate + CoA → diphosphate + AMP + isobutanoyl-CoA  (cytosol)
   Genes: CP000802_1_4313

adlupulone and adhumulone biosynthesis
1. acetate--CoA ligase (RXN-18448)
   ATP + 2-methylbutanoate + CoA → diphosphate + AMP + (2S)-2-methylbutanoyl-CoA  (cytosol)
   Genes: CP000802_1_4313

homofuraneol biosynthesis
1. RXN-18819
   D-ribose + glycine → norfuraneol + 2 H2O + glycine  (cytosol)
2. RXN-9560
   norfuraneol + acetaldehyde → (2E)-2-ethylidene-4-hydroxy-5-methyl-3(2H)-furanone + H2O  (cytosol)

5-oxo-L-proline metabolism
1. RXN-19022
   γ-L-glutamyl 5-phosphate → 5-oxo-L-proline + phosphate + H+  (cytosol)

sulfide oxidation IV (metazoa)
1. rhodanese domain protein (RXN-19040)
   S-sulfanylglutathione + sulfite + H+ → glutathione + thiosulfate  (cytosol)
   Genes: (CP000802_1_3624) or (CP000802_1_3825) or (CP000802_1_1416) or (CP000802_1_1172)

petrobactin biosynthesis
1. holo-(acyl-carrier-protein) synthase (RXN-19493)
   an apo-[aryl-carrier protein] + CoA → adenosine 3',5'-bisphosphate + a holo-[aryl-carrier protein] + H+  (cytosol)
   Genes: CP000802_1_2709

cyanuric acid degradation I
1. allophanate hydrolase (RXN-20065)
   urea-1-carboxylate + H2O → 2 carbamate + H+  (cytosol)
   Genes: (CP000802_1_0757) or (CP000802_1_0758)
2. cyanase (RXN0-5222)
   carbamate + 2 H+ → CO2 + ammonium  (cytosol)

cyanuric acid degradation II
1. allophanate hydrolase (RXN-20065)
   urea-1-carboxylate + H2O → 2 carbamate + H+  (cytosol)
   Genes: (CP000802_1_0757) or (CP000802_1_0758)
2. cyanase (RXN0-5222)
   carbamate + 2 H+ → CO2 + ammonium  (cytosol)

urea degradation I
1. allophanate hydrolase (RXN-20065)
   urea-1-carboxylate + H2O → 2 carbamate + H+  (cytosol)
   Genes: (CP000802_1_0757) or (CP000802_1_0758)
2. cyanase (RXN0-5222)
   carbamate + 2 H+ → CO2 + ammonium  (cytosol)

sphingolipid biosynthesis (yeast)
1. putative serine palmitoyltransferase (RXN-20396)
   stearoyl-CoA + L-serine + H+ → 3-dehydroicosasphinganine + CO2 + CoA  (cytosol)
   Genes: CP000802_1_3156
2. putative serine palmitoyltransferase (SERINE-C-PALMITOYLTRANSFERASE-RXN)
   palmitoyl-CoA + H+ + L-serine → 3-dehydrosphinganine + CO2 + CoA  (cytosol)
   Genes: CP000802_1_3156

ophthalmate biosynthesis
1. glutamate--cysteine ligase (RXN-20400)
   L-glutamate + (S)-2-aminobutanoate + ATP → γ-L-glutamyl-(S)-2-aminobutanoate + ADP + phosphate + H+  (cytosol)
   Genes: CP000802_1_2815
2. glutathione synthase (RXN-20401)
   glycine + γ-L-glutamyl-(S)-2-aminobutanoate + ATP → ophthalmate + ADP + phosphate + H+  (cytosol)
   Genes: CP000802_1_3102

NADPH repair (prokaryotes)
1. RXN-20456
   NADPH + H2O → (R)-NADPHX  (cytosol)
2. RXN-20457
   NADPH + H2O → (S)-NADPHX  (cytosol)

NADPH repair (eukaryotes)
1. RXN-20456
   NADPH + H2O → (R)-NADPHX  (cytosol)
2. RXN-20457
   NADPH + H2O → (S)-NADPHX  (cytosol)

bryostatin biosynthesis
1. malonyl CoA-acyl carrier protein transacylase (RXN-20481)
   malonyl-CoA + a holo [BryU acyl-carrier protein] → CoA + a malonyl-[BryU acyl-carrier protein]  (cytosol)
   Genes: CP000802_1_1209
2. malonyl CoA-acyl carrier protein transacylase (RXN-20482)
   malonyl-CoA + a holo [BryP acyl-carrier protein] → CoA + a malonyl-[BryP acyl-carrier protein]  (cytosol)
   Genes: CP000802_1_1209

pederin biosynthesis
1. malonyl CoA-acyl carrier protein transacylase (RXN-20490)
   malonyl-CoA + a holo [PedD acyl-carrier protein] → CoA + a malonyl-[PedD acyl-carrier protein]  (cytosol)
   Genes: CP000802_1_1209
2. malonyl CoA-acyl carrier protein transacylase (RXN-20498)
   malonyl-CoA + a holo [PedN acyl-carrier protein] → CoA + a malonyl[PedN acyl-carrier protein]  (cytosol)
   Genes: CP000802_1_1209

anandamide biosynthesis I
1. glycerophosphoryl diester phosphodiesterase (RXN-20556)
   sn-glycero-3-phospho-N-(arachidonoyl)ethanolamine + H2O → anandamide + sn-glycerol 3-phosphate + H+  (cytosol)
   Genes: (CP000802_1_3649) or (CP000802_1_2369)

toluene degradation II (aerobic) (via 4-methylcatechol)
1. 2-keto-4-pentenoate hydratase (RXN-20764)
   (2Z)-2-hydroxyhexa-2,5-dienoate + H2O → (S)-4-hydroxy-2-oxohexanoate  (cytosol)
   Genes: CP000802_1_0414

fructosyllysine and glucosyllysine metabolism
1. RXN-20900
   keto-D-fructose + L-lysine → N6-(D-glucosyl)-L-lysine + H2O  (cytosol)

arsenite methylation (bacterial)
1. RXN-21019
   arsenous acid + 3 glutathione → arsenic triglutathione + 3 H2O  (cytosol)

arsenic detoxification (mammals)
1. RXN-21019
   arsenous acid + 3 glutathione → arsenic triglutathione + 3 H2O  (cytosol)

pectin degradation I
1. pectinesterase (RXN-2102)
   a methyl-esterified homogalacturonan + H2O → a homogalacturonan + methanol + H+  (cytosol)
   Genes: CP000802_1_0823

L-ascorbate degradation V
1. L-Dehydroascorbate lactonohydrolase (RXN-21400)
   dehydroascorbate + H2O → 2,3-didehydro-L-gulonate  (cytosol)

cytidylyl molybdenum cofactor sulfurylation
1. cysteine desulfurase (RXN-21560)
   L-cysteine + a [cytidylyl molybdenum cofactor chaperone]-cytidylyl molybdenum cofactor + a reduced unknown two electron carrier → L-alanine + a [cytidylyl molybdenum cofactor chaperone]-cytidylyl molybdenum cofactor (sulfo-dioxo) + H2O + an oxidized unknown electron carrier  (cytosol)
   Genes: (CP000802_1_1753) or (CP000802_1_2947) or (CP000802_1_2670)

bis(guanylyl molybdopterin) cofactor sulfurylation
1. cysteine desulfurase (RXN-21565)
   an [L-cysteine desulfurase]-S-sulfanyl-L-cysteine + a [bis(guanylyl molybdopterin) cofactor chaperone]-L-cysteine → an [L-cysteine desulfurase]-L-cysteine + a [bis(guanylyl molybdopterin) cofactor chaperone]-S-sulfanyl-L-cysteine  (cytosol)
   Genes: (CP000802_1_1753) or (CP000802_1_2947) or (CP000802_1_2670)
2. cysteine desulfurase (RXN0-308)
   L-cysteine + an [L-cysteine desulfurase]-L-cysteine → L-alanine + an [L-cysteine desulfurase]-S-sulfanyl-L-cysteine  (cytosol)
   Genes: (CP000802_1_1753) or (CP000802_1_2947) or (CP000802_1_2670)

cyanophycin metabolism
1. beta-aspartyl peptidase (RXN-21711)
   N-β-aspartyl-L-arginine + H2O → L-aspartate + L-arginine  (cytosol)
   Genes: CP000802_1_4555

acrylate degradation II
1. propionate--CoA ligase (RXN-21753)
   CoA + acrylate + ATP → acryloyl-CoA + diphosphate + AMP  (cytosol)
   Genes: CP000802_1_0400

Kdo transfer to lipid IVA (P. gingivalis)
1. 3-deoxy-D-manno-octulosonic-acid transferase (RXN-22248)
   CMP-3-deoxy-β-D-manno-octulosonate + lipid IVA (P. gingivalis) → α-Kdo-(2→6)-lipid IVA (P. gingivalis) + CMP + H+  (cytosol)
   Genes: CP000802_1_3844

gallate degradation II
1. L-serine ammonia-lyase (RXN-2464)
   2-hydroxy-4-oxobutane-1,2,4-tricarboxylate ⇌ pyruvate + oxaloacetate  (cytosol)
   Genes: CP000802_1_3299

gallate degradation I
1. L-serine ammonia-lyase (RXN-2464)
   2-hydroxy-4-oxobutane-1,2,4-tricarboxylate ⇌ pyruvate + oxaloacetate  (cytosol)
   Genes: CP000802_1_3299

ammonia oxidation III
1. RXN-3482
   pyruvate + hydroxylamine → pyruvic oxime + H2O  (cytosol)

ascorbate glutathione cycle
1. rxn02280 (RXN-3523)
   2 monodehydroascorbate radical → L-ascorbate + dehydroascorbate + 2 H+  (cytosol)

trehalose biosynthesis V
1. glycogen debranching enzyme GlgX (RXN-4301)
   a glycogen + H2O → a maltodextrin  (cytosol)
   Genes: CP000802_1_3633

beta-alanine biosynthesis I
1. betaine aldehyde dehydrogenase (RXN-6382)
   NAD(P)+ + H2O + 3-aminopropanal → NAD(P)H + 2 H+ + β-alanine  (cytosol)
   Genes: CP000802_1_0371

beta-alanine biosynthesis IV
1. betaine aldehyde dehydrogenase (RXN-6382)
   NAD(P)+ + H2O + 3-aminopropanal → NAD(P)H + 2 H+ + β-alanine  (cytosol)
   Genes: CP000802_1_0371

spermine and spermidine degradation II
1. rxn05118 (RXN-6423)
   4-aminobutanal ⇌ 1-pyrroline + H2O  (cytosol)

gamma-glutamyl cycle
1. gamma-glutamyltransferase (RXN-6601)
   glutathione + a proteinogenic amino acid → an α-(γ-L-glutamyl)-L-amino acid + L-cysteinylglycine  (cytosol)
   Genes: CP000802_1_3647

fluorene degradation I
1. RXN-7282
   2-oxopent-4-enoate ⇌ (2Z)-2-hydroxypenta-2,4-dienoate  (cytosol)

carbazole degradation
1. RXN-7282
   2-oxopent-4-enoate ⇌ (2Z)-2-hydroxypenta-2,4-dienoate  (cytosol)

sterculate biosynthesis
1. cyclopropane-fatty-acyl-phospholipid synthase (RXN-7421)
   S-adenosyl-L-methionine + a [phospholipid]-oleate → a [phospholipid]-dihydrosterculate + S-adenosyl-L-homocysteine + H+  (cytosol)
   Genes: CP000802_1_1733

L-histidine degradation V
1. malate/L-lactate dehydrogenase (RXN-7572)
   3-(imidazol-5-yl)lactate + NAD+ ⇌ 3-(imidazol-5-yl)pyruvate + NADH + H+  (cytosol)
   Genes: CP000802_1_0853

glycogen biosynthesis II (from UDP-D-Glucose)
1. 1,4-alpha-glucan branching enzyme (RXN-7669)
   a glucosylated glycogenin → a glycogen  (cytosol)
   Genes: CP000802_1_3634

2-oxoisovalerate decarboxylation to isobutanoyl-CoA
1. transcriptional regulator, GntR family (RXN-7719)
   an [apo BCAA dehydrogenase E2 protein] N6-dihydrolipoyl-L-lysine + NAD+ ⇌ a [BCAA dehydrogenase E2 protein] N6-lipoyl-L-lysine + NADH + H+  (cytosol)
   Genes: (CP000802_1_0120) or (CP000802_1_0117)

long chain fatty acid ester synthesis (engineered)
1. long-chain-fatty-acid--CoA ligase (RXN-7904)
   a long-chain fatty acid + CoA + ATP → a long-chain fatty acyl-CoA + diphosphate + AMP  (cytosol)
   Genes: CP000802_1_1885

long-chain fatty acid activation
1. long-chain-fatty-acid--CoA ligase (RXN-7904)
   a long-chain fatty acid + CoA + ATP → a long-chain fatty acyl-CoA + diphosphate + AMP  (cytosol)
   Genes: CP000802_1_1885

wax esters biosynthesis II
1. long-chain-fatty-acid--CoA ligase (RXN-7904)
   a long-chain fatty acid + CoA + ATP → a long-chain fatty acyl-CoA + diphosphate + AMP  (cytosol)
   Genes: CP000802_1_1885

alkane biosynthesis II
1. long-chain-fatty-acid--CoA ligase (RXN-7904)
   a long-chain fatty acid + CoA + ATP → a long-chain fatty acyl-CoA + diphosphate + AMP  (cytosol)
   Genes: CP000802_1_1885

oleate beta-oxidation (isomerase-dependent, yeast)
1. fatty oxidation complex, alpha subunit FadB (RXN-7931)
   (3Z)-dodec-3-enoyl-CoA ⇌ (2E)-dodec-2-enoyl-CoA  (cytosol)
   Genes: CP000802_1_4069

aromatic biogenic amine degradation (bacteria)
1. 4-hydroxyphenylacetate 3-monooxygenase (RXN-8505)
   (4-hydroxyphenyl)acetate + dioxygen + FADH2 → H+ + (3,4-dihydroxyphenyl)acetate + H2O + FAD  (cytosol)
   Genes: (CP000802_1_4574) or (CP000802_1_4573)

sucrose degradation V (sucrose alpha-glucosidase)
1. fructose-bisphosphate aldolase (RXN-8631)
   β-D-fructofuranose 1-phosphate ⇌ glycerone phosphate + D-glyceraldehyde  (cytosol)
   Genes: (CP000802_1_3080) or (CP000802_1_1849) or (CP000802_1_2223)
2. triosephosphate isomerase (TRIOSEPISOMERIZATION-RXN)
   D-glyceraldehyde 3-phosphate ⇌ glycerone phosphate  (cytosol)
   Genes: CP000802_1_4149

methylglyoxal degradation VI
1. lactaldehyde reductase (RXN-8641)
   (R)-lactaldehyde + NADH + H+ → (R)-propane-1,2-diol + NAD+  (cytosol)
   Genes: CP000802_1_2935

lipoate salvage I
1. lipoate-protein ligase A (RXN-8654)
   H+ + (R)-lipoate + ATP → [(R)-lipoyl]adenylate + diphosphate  (cytosol)
   Genes: CP000802_1_4619
2. lipoate-protein ligase A (RXN-8655)
   [(R)-lipoyl]adenylate + a [lipoyl-carrier protein]-L-lysine → a [lipoyl-carrier protein]-N6-[(R)-lipoyl]-L-lysine + AMP + 2 H+  (cytosol)
   Genes: CP000802_1_4619

cob(II)yrinate a,c-diamide biosynthesis II (late cobalt incorporation)
1. siroheme synthase (UROPORIIIMETHYLTRANSA-RXN)
   S-adenosyl-L-methionine + uroporphyrinogen-III → H+ + S-adenosyl-L-homocysteine + precorrin-1  (cytosol)
   Genes: CP000802_1_3566
2. siroheme synthase (RXN-8675)
   S-adenosyl-L-methionine + precorrin-1 → S-adenosyl-L-homocysteine + precorrin-2  (cytosol)
   Genes: CP000802_1_3566

diethylphosphate degradation
1. alkaline phosphatase isozyme conversion peptidase (RXN-8748)
   ethylphosphate + H2O → phosphate + ethanol  (cytosol)
   Genes: (CP000802_1_0450) or (CP000802_1_2882)

alliin metabolism
1. 2-Aminoacrylate aminohydrolase (RXN-8899)
   2-aminoprop-2-enoate + H2O → pyruvate + ammonium  (cytosol)

propanethial S-oxide biosynthesis
1. 2-Aminoacrylate aminohydrolase (RXN-8899)
   2-aminoprop-2-enoate + H2O → pyruvate + ammonium  (cytosol)

(Z)-phenylmethanethial S-oxide biosynthesis
1. 2-Aminoacrylate aminohydrolase (RXN-8899)
   2-aminoprop-2-enoate + H2O → pyruvate + ammonium  (cytosol)

ethiin metabolism
1. 2-Aminoacrylate aminohydrolase (RXN-8899)
   2-aminoprop-2-enoate + H2O → pyruvate + ammonium  (cytosol)

methiin metabolism
1. 2-Aminoacrylate aminohydrolase (RXN-8899)
   2-aminoprop-2-enoate + H2O → pyruvate + ammonium  (cytosol)

isopropylamine degradation
1. ferredoxin-type protein NapF (RXN-8941)
   γ-glutamyl-isopropylamide + dioxygen + NAD(P)H + H+ → N-(γ-L-glutamyl)-L-alaninol + H2O + NAD(P)+  (cytosol)
   Genes: (CP000802_1_2335) or (CP000802_1_2898) or (CP000802_1_0050)